SwH1_transposed_filled_constrained (YahyaFarooqi/AntiGEM): Exchange and demand reactions
Organism: Bacillus subtilis subsp. subtilis str. 168
15 reactions.

Boundary reactions, extracellular space, leaves the system: Acetate; CO2; Succinate; H2O; Ammonium.

Boundary reactions, extracellular space, enters the system: Iron (Fe3+); D-Glucose; L-Glutamate; Calcium; Sulfate; L-Tryptophan; Potassium; Magnesium; O2; Phosphate.